Staphylococcus_warneri (ChildrenGutMicrobialGEMs): Methane metabolism
Organism: Staphylococcus warneri
4 reactions.

- D-arabino-6-Phospho-hex-3-ulose <-> D-fructose-6-phosphate in the cytosol. rxn03644 (EC 5.-.-.-), no gene assigned.
- ATP + D-fructose-6-phosphate <-> ADP + D-fructose-1,6-bisphosphate in the cytosol. ATP:D-fructose-6-phosphate 1-phosphotransferase (EC 2.7.1.11), no gene assigned.
- D-fructose-1,6-bisphosphate <-> Glyceraldehyde3-phosphate + Glycerone-phosphate in the cytosol. D-Fructose-1,6-bisphosphate D-glyceraldehyde-3-phosphate-lyase (EC 4.1.2.13), no gene assigned.
- H2O + D-fructose-1,6-bisphosphate -> H+ + Phosphate + D-fructose-6-phosphate in the cytosol. D-Fructose-1,6-bisphosphate 1-phosphohydrolase (EC 3.1.3.11), no gene assigned.